Pathway: Quorum sensing - Chryseobacterium sp. IHB B 17019
KEGG pathway cih02024
Organism: Chryseobacterium sp. IHB B 17019 (Prokaryotes > Bacteria > Bacteroidota > Chryseobacterium)
The steps and any description are KEGG's general ones. This genome's genes are matched to them by orthology.
Class: Cellular Processes > Cellular community - prokaryotes

[Genes]
  ATE47_04780: anthranilate synthase [K01657; EC 4.1.3.27]
  ATE47_04775: anthranilate synthase subunit II [K01658; EC 4.1.3.27]
  ATE47_08065: hypothetical protein [K20274]
  ATE47_04400: AMP-dependent synthetase [K01897; EC 6.2.1.3]
  ATE47_10165: AMP-dependent synthetase [K01897; EC 6.2.1.3]
  ATE47_14545: hypothetical protein [K01497; EC 3.5.4.25]
  ATE47_00410: riboflavin biosynthesis protein RibD [K11752; EC 3.5.4.26, 1.1.1.193]
  ATE47_01050: RND transporter [K18139]
  ATE47_06965: hypothetical protein [K18139]
  ATE47_12200: RND transporter [K18139]
  ATE47_12800: preprotein translocase YidC [K03217]
  ATE47_05330: preprotein translocase subunit SecD [K12257]
  ATE47_13150: preprotein translocase subunit SecE [K03073]
  ATE47_01915: preprotein translocase subunit SecG [K03075]
  ATE47_14960: preprotein translocase subunit SecY [K03076]
  ATE47_13480: preprotein translocase subunit YajC [K03210]
  secA (ATE47_17565): preprotein translocase subunit SecA [K03070; EC 7.4.2.8]
  ATE47_12045: signal recognition particle-docking protein FtsY [K03110]
  ATE47_08115: signal recognition particle [K03106; EC 3.6.5.4]
  ATE47_14120: lantibiotic dehydratase [K20483; EC 3.13.2.4]
